One subsystem of AGORA 1.03 Ruminococcus sp. SR1/5, a genome-scale metabolic model of Ruminococcus sp. SR1/5: 12 reactions and 10 genes.

1. ATP phosphoribosyltransferase, EC 2.4.2.17
   ATP + 5-Phospho-alpha-D-ribose 1-diphosphate -> Diphosphate + 1-(5-Phosphoribosyl)-ATP  (cytosol)
   Genes: 657323.3.peg.379 and 657323.3.peg.380

2. phosphoribosyl-ATP pyrophosphatase, EC 3.6.1.31
   H2O + 1-(5-Phosphoribosyl)-ATP -> H+ + Diphosphate + 1-(5-Phosphoribosyl)-AMP  (cytosol)
   Genes: 657323.3.peg.383

3. phosphoribosyl-AMP cyclohydrolase, EC 3.5.4.19
   H2O + 1-(5-Phosphoribosyl)-AMP -> 1-(5-Phosphoribosyl)-5-[(5-phosphoribosylamino)methylideneamino]imidazole-4-carboxamide  (cytosol)
   Genes: 657323.3.peg.383

4. 1-(5-phosphoribosyl)-5-[(5-phosphoribosylamino)methylideneamino)imidazole-4-carboxamide isomerase, EC 5.3.1.16
   1-(5-Phosphoribosyl)-5-[(5-phosphoribosylamino)methylideneamino]imidazole-4-carboxamide <-> 5-[(5-phospho-1-deoxyribulos-1-ylamino)methylideneamino]-1-(5-phosphoribosyl)imidazole-4-carboxamide  (cytosol)
   Genes: 657323.3.peg.2045

5. Imidazole-glycerol-3-phosphate synthase, EC 2.4.2.-, 4.1.3.-, 4.3.2.
   L-glutamine + 5-[(5-phospho-1-deoxyribulos-1-ylamino)methylideneamino]-1-(5-phosphoribosyl)imidazole-4-carboxamide -> 5-Amino-1-(5-Phospho-D-ribosyl)imidazole-4-carboxamide + D-erythro-1-(Imidazol-4-yl)glycerol 3-phosphate + L-glutamate(1-) + H+  (cytosol)
   Genes: 657323.3.peg.3067

6. imidazoleglycerol-phosphate dehydratase, EC 4.2.1.19
   D-erythro-1-(Imidazol-4-yl)glycerol 3-phosphate -> H2O + 3-(Imidazol-4-yl)-2-oxopropyl phosphate  (cytosol)
   Genes: 657323.3.peg.382

7. Histidinol-phosphate aminotransferase (EC 2.6.1.9)
   2-Oxoglutarate + L-Histidinol phosphate <-> L-glutamate(1-) + 3-(Imidazol-4-yl)-2-oxopropyl phosphate  (cytosol)
   Genes: 657323.3.peg.1938

8. histidinol-phosphatase, EC 3.1.3.15
   H2O + L-Histidinol phosphate -> L-Histidinol + phosphate  (cytosol)
   Genes: 657323.3.peg.3092

9. histidinol dehydrogenase, EC 1.1.1.23
   H2O + L-Histidinol + 2 NAD+ -> 3 H+ + L-histidine + 2 NADH  (cytosol)
   Genes: 657323.3.peg.381

10. L-histidinol:NAD+ oxidoreductase
   L-Histidinol + NAD+ <-> H+ + L-Histidinal + NADH  (cytosol)
   Genes: 657323.3.peg.381

11. L-histidinal:NAD+ oxidoreductase
   H2O + L-Histidinal + NAD+ -> 2 H+ + L-histidine + NADH  (cytosol)
   Genes: 657323.3.peg.381

12. Imidazole Acetaldeyde Dehydrogenase, EC 1.2.1.3
   H2O + imidazole-4-acetaldehyde + NAD+ -> 2 H+ + imidazol-4-ylacetate + NADH  (cytosol)
   Genes: 657323.3.peg.3476

Subsystem: Histidine metabolism